blankName (saracardoso/Metabolic_Models): Protein assembly
Organism: Homo sapiens
24 reactions and 13 genes.

1. MAR05151
   1827 ATP + 13 glycyl-tRNA(gly) + 1828 H2O + 63 L-alanyl-tRNA(ala) + 27 L-arginyl-tRNA(arg) + 17 L-asparaginyl-tRNA(asn) + 36 L-aspartyl-tRNA(asp) + 35 L-cysteinyl-tRNA(cys) + 20 L-glutaminyl-tRNA(gln) + 62 L-glutamyl-tRNA(glu) + 16 L-histidyl-tRNA(his) + 9 L-isoleucyl-tRNA(ile) + 64 L-leucyl-tRNA(leu) + 60 L-lysyl-tRNA(lys) + 7 L-methionyl-tRNA(met) + 35 L-phenylalanyl-tRNA(phe) + 24 L-prolyl-tRNA(pro) + 28 L-seryl-tRNA(ser) + 29 L-threonyl-tRNA(thr) + 2 L-tryptophanyl-tRNA(trp) + 19 L-tyrosyl-tRNA(tyr) + 43 L-valyl-tRNA(val) → 1827 ADP + albumin + 2425 H+ + 1827 Pi + 63 tRNA(ala) + 27 tRNA(arg) + 17 tRNA(asn) + 36 tRNA(asp) + 35 tRNA(cys) + 20 tRNA(gln) + 62 tRNA(glu) + 13 tRNA(gly) + 16 tRNA(his) + 9 tRNA(ile) + 64 tRNA(leu) + 60 tRNA(lys) + 7 tRNA(met) + 35 tRNA(phe) + 24 tRNA(pro) + 28 tRNA(ser) + 29 tRNA(thr) + 2 tRNA(trp) + 19 tRNA(tyr) + 43 tRNA(val)  (cytosol)
   Genes: ALB Closed in the default model.

2. MAR05152
   1269 ATP + 16 glycyl-tRNA(gly) + 1270 H2O + 34 L-alanyl-tRNA(ala) + 16 L-arginyl-tRNA(arg) + 19 L-asparaginyl-tRNA(asn) + 25 L-aspartyl-tRNA(asp) + 3 L-cysteinyl-tRNA(cys) + 17 L-glutaminyl-tRNA(gln) + 29 L-glutamyl-tRNA(glu) + 9 L-histidyl-tRNA(his) + 20 L-isoleucyl-tRNA(ile) + 59 L-leucyl-tRNA(leu) + 26 L-lysyl-tRNA(lys) + 14 L-methionyl-tRNA(met) + 25 L-phenylalanyl-tRNA(phe) + 16 L-prolyl-tRNA(pro) + 30 L-seryl-tRNA(ser) + 29 L-threonyl-tRNA(thr) + 3 L-tryptophanyl-tRNA(trp) + 9 L-tyrosyl-tRNA(tyr) + 24 L-valyl-tRNA(val) → 1269 ADP + antichymotrypsin + 1680 H+ + 1269 Pi + 34 tRNA(ala) + 16 tRNA(arg) + 19 tRNA(asn) + 25 tRNA(asp) + 3 tRNA(cys) + 17 tRNA(gln) + 29 tRNA(glu) + 16 tRNA(gly) + 9 tRNA(his) + 20 tRNA(ile) + 59 tRNA(leu) + 26 tRNA(lys) + 14 tRNA(met) + 25 tRNA(phe) + 16 tRNA(pro) + 30 tRNA(ser) + 29 tRNA(thr) + 3 tRNA(trp) + 9 tRNA(tyr) + 24 tRNA(val)  (cytosol)
   Genes: SERPINA3 Closed in the default model.

3. MAR05153
   1254 ATP + 24 glycyl-tRNA(gly) + 1255 H2O + 26 L-alanyl-tRNA(ala) + 7 L-arginyl-tRNA(arg) + 19 L-asparaginyl-tRNA(asn) + 24 L-aspartyl-tRNA(asp) + 3 L-cysteinyl-tRNA(cys) + 18 L-glutaminyl-tRNA(gln) + 32 L-glutamyl-tRNA(glu) + 13 L-histidyl-tRNA(his) + 20 L-isoleucyl-tRNA(ile) + 51 L-leucyl-tRNA(leu) + 34 L-lysyl-tRNA(lys) + 10 L-methionyl-tRNA(met) + 27 L-phenylalanyl-tRNA(phe) + 19 L-prolyl-tRNA(pro) + 25 L-seryl-tRNA(ser) + 30 L-threonyl-tRNA(thr) + 3 L-tryptophanyl-tRNA(trp) + 6 L-tyrosyl-tRNA(tyr) + 27 L-valyl-tRNA(val) → 1254 ADP + antitrypsin + 1657 H+ + 1254 Pi + 26 tRNA(ala) + 7 tRNA(arg) + 19 tRNA(asn) + 24 tRNA(asp) + 3 tRNA(cys) + 18 tRNA(gln) + 32 tRNA(glu) + 24 tRNA(gly) + 13 tRNA(his) + 20 tRNA(ile) + 51 tRNA(leu) + 34 tRNA(lys) + 10 tRNA(met) + 27 tRNA(phe) + 19 tRNA(pro) + 25 tRNA(ser) + 30 tRNA(thr) + 3 tRNA(trp) + 6 tRNA(tyr) + 27 tRNA(val)  (cytosol)
   Genes: SERPINA1 Closed in the default model.

4. MAR05154
   13683 ATP + 207 glycyl-tRNA(gly) + 13684 H2O + 275 L-alanyl-tRNA(ala) + 150 L-arginyl-tRNA(arg) + 247 L-asparaginyl-tRNA(asn) + 233 L-aspartyl-tRNA(asp) + 25 L-cysteinyl-tRNA(cys) + 230 L-glutaminyl-tRNA(gln) + 298 L-glutamyl-tRNA(glu) + 115 L-histidyl-tRNA(his) + 285 L-isoleucyl-tRNA(ile) + 533 L-leucyl-tRNA(leu) + 357 L-lysyl-tRNA(lys) + 79 L-methionyl-tRNA(met) + 224 L-phenylalanyl-tRNA(phe) + 171 L-prolyl-tRNA(pro) + 392 L-seryl-tRNA(ser) + 300 L-threonyl-tRNA(thr) + 37 L-tryptophanyl-tRNA(trp) + 151 L-tyrosyl-tRNA(tyr) + 252 L-valyl-tRNA(val) → 13683 ADP + apoB100 + 18220 H+ + 13683 Pi + 275 tRNA(ala) + 150 tRNA(arg) + 247 tRNA(asn) + 233 tRNA(asp) + 25 tRNA(cys) + 230 tRNA(gln) + 298 tRNA(glu) + 207 tRNA(gly) + 115 tRNA(his) + 285 tRNA(ile) + 533 tRNA(leu) + 357 tRNA(lys) + 79 tRNA(met) + 224 tRNA(phe) + 171 tRNA(pro) + 392 tRNA(ser) + 300 tRNA(thr) + 37 tRNA(trp) + 151 tRNA(tyr) + 252 tRNA(val)  (cytosol)
   Genes: APOB Closed in the default model.

5. MAR05155
   372 ATP + 6 glycyl-tRNA(gly) + 373 H2O + 11 L-alanyl-tRNA(ala) + 9 L-arginyl-tRNA(arg) + L-asparaginyl-tRNA(asn) + 8 L-aspartyl-tRNA(asp) + 2 L-cysteinyl-tRNA(cys) + 7 L-glutaminyl-tRNA(gln) + 5 L-glutamyl-tRNA(glu) + L-histidyl-tRNA(his) + 4 L-isoleucyl-tRNA(ile) + 20 L-leucyl-tRNA(leu) + 4 L-lysyl-tRNA(lys) + 5 L-methionyl-tRNA(met) + 3 L-phenylalanyl-tRNA(phe) + 9 L-prolyl-tRNA(pro) + 8 L-seryl-tRNA(ser) + 6 L-threonyl-tRNA(thr) + 4 L-tyrosyl-tRNA(tyr) + 11 L-valyl-tRNA(val) → 372 ADP + apo-[ACP] + 496 H+ + 372 Pi + 11 tRNA(ala) + 9 tRNA(arg) + tRNA(asn) + 8 tRNA(asp) + 2 tRNA(cys) + 7 tRNA(gln) + 5 tRNA(glu) + 6 tRNA(gly) + tRNA(his) + 4 tRNA(ile) + 20 tRNA(leu) + 4 tRNA(lys) + 5 tRNA(met) + 3 tRNA(phe) + 9 tRNA(pro) + 8 tRNA(ser) + 6 tRNA(thr) + 4 tRNA(tyr) + 11 tRNA(val)  (cytosol) Closed in the default model.

6. MAR05156
   261 ATP + 3 glycyl-tRNA(gly) + 262 H2O + 3 L-alanyl-tRNA(ala) + L-arginyl-tRNA(arg) + L-asparaginyl-tRNA(asn) + 13 L-aspartyl-tRNA(asp) + L-cysteinyl-tRNA(cys) + 3 L-glutaminyl-tRNA(gln) + 9 L-glutamyl-tRNA(glu) + L-histidyl-tRNA(his) + 8 L-isoleucyl-tRNA(ile) + 10 L-leucyl-tRNA(leu) + 7 L-lysyl-tRNA(lys) + 5 L-methionyl-tRNA(met) + 3 L-phenylalanyl-tRNA(phe) + 5 L-prolyl-tRNA(pro) + 3 L-seryl-tRNA(ser) + L-threonyl-tRNA(thr) + 4 L-tyrosyl-tRNA(tyr) + 6 L-valyl-tRNA(val) → 261 ADP + 334 H+ + mitoApo-[ACP] + 261 Pi + 3 tRNA(ala) + tRNA(arg) + tRNA(asn) + 13 tRNA(asp) + tRNA(cys) + 3 tRNA(gln) + 9 tRNA(glu) + 3 tRNA(gly) + tRNA(his) + 8 tRNA(ile) + 10 tRNA(leu) + 7 tRNA(lys) + 5 tRNA(met) + 3 tRNA(phe) + 5 tRNA(pro) + 3 tRNA(ser) + tRNA(thr) + 4 tRNA(tyr) + 6 tRNA(val)  (cytosol) Closed in the default model.

7. MAR05157
   249 ATP + 3 glycyl-tRNA(gly) + 250 H2O + 5 L-alanyl-tRNA(ala) + 4 L-arginyl-tRNA(arg) + L-asparaginyl-tRNA(asn) + 4 L-aspartyl-tRNA(asp) + 3 L-glutaminyl-tRNA(gln) + 8 L-glutamyl-tRNA(glu) + 4 L-isoleucyl-tRNA(ile) + 12 L-leucyl-tRNA(leu) + 9 L-lysyl-tRNA(lys) + 2 L-methionyl-tRNA(met) + 4 L-phenylalanyl-tRNA(phe) + 4 L-prolyl-tRNA(pro) + 9 L-seryl-tRNA(ser) + 3 L-threonyl-tRNA(thr) + L-tryptophanyl-tRNA(trp) + 7 L-valyl-tRNA(val) → 249 ADP + apoC1 + 333 H+ + 249 Pi + 5 tRNA(ala) + 4 tRNA(arg) + tRNA(asn) + 4 tRNA(asp) + 3 tRNA(gln) + 8 tRNA(glu) + 3 tRNA(gly) + 4 tRNA(ile) + 12 tRNA(leu) + 9 tRNA(lys) + 2 tRNA(met) + 4 tRNA(phe) + 4 tRNA(pro) + 9 tRNA(ser) + 3 tRNA(thr) + tRNA(trp) + 7 tRNA(val)  (cytosol)
   Genes: APOC1

8. MAR05158
   303 ATP + 5 glycyl-tRNA(gly) + 304 H2O + 7 L-alanyl-tRNA(ala) + 2 L-arginyl-tRNA(arg) + L-asparaginyl-tRNA(asn) + 4 L-aspartyl-tRNA(asp) + 8 L-glutaminyl-tRNA(gln) + 8 L-glutamyl-tRNA(glu) + L-isoleucyl-tRNA(ile) + 15 L-leucyl-tRNA(leu) + 6 L-lysyl-tRNA(lys) + 3 L-methionyl-tRNA(met) + 4 L-phenylalanyl-tRNA(phe) + 5 L-prolyl-tRNA(pro) + 9 L-seryl-tRNA(ser) + 10 L-threonyl-tRNA(thr) + L-tryptophanyl-tRNA(trp) + 5 L-tyrosyl-tRNA(tyr) + 7 L-valyl-tRNA(val) → 303 ADP + apoC2 + 400 H+ + 303 Pi + 7 tRNA(ala) + 2 tRNA(arg) + tRNA(asn) + 4 tRNA(asp) + 8 tRNA(gln) + 8 tRNA(glu) + 5 tRNA(gly) + tRNA(ile) + 15 tRNA(leu) + 6 tRNA(lys) + 3 tRNA(met) + 4 tRNA(phe) + 5 tRNA(pro) + 9 tRNA(ser) + 10 tRNA(thr) + tRNA(trp) + 5 tRNA(tyr) + 7 tRNA(val)  (cytosol)
   Genes: APOC2 Closed in the default model.

9. MAR05159
   297 ATP + 3 glycyl-tRNA(gly) + 298 H2O + 15 L-alanyl-tRNA(ala) + 4 L-arginyl-tRNA(arg) + 7 L-aspartyl-tRNA(asp) + 6 L-glutaminyl-tRNA(gln) + 5 L-glutamyl-tRNA(glu) + L-histidyl-tRNA(his) + 11 L-leucyl-tRNA(leu) + 6 L-lysyl-tRNA(lys) + 3 L-methionyl-tRNA(met) + 4 L-phenylalanyl-tRNA(phe) + 3 L-prolyl-tRNA(pro) + 12 L-seryl-tRNA(ser) + 5 L-threonyl-tRNA(thr) + 3 L-tryptophanyl-tRNA(trp) + 2 L-tyrosyl-tRNA(tyr) + 9 L-valyl-tRNA(val) → 297 ADP + apoC3 + 394 H+ + 297 Pi + 15 tRNA(ala) + 4 tRNA(arg) + 7 tRNA(asp) + 6 tRNA(gln) + 5 tRNA(glu) + 3 tRNA(gly) + tRNA(his) + 11 tRNA(leu) + 6 tRNA(lys) + 3 tRNA(met) + 4 tRNA(phe) + 3 tRNA(pro) + 12 tRNA(ser) + 5 tRNA(thr) + 3 tRNA(trp) + 2 tRNA(tyr) + 9 tRNA(val)  (cytosol)
   Genes: APOC3 Closed in the default model.

10. MAR05160
   8022 ATP + 262 glycyl-tRNA(gly) + 8023 H2O + 134 L-alanyl-tRNA(ala) + 134 L-arginyl-tRNA(arg) + 138 L-asparaginyl-tRNA(asn) + 176 L-aspartyl-tRNA(asp) + 48 L-cysteinyl-tRNA(cys) + 110 L-glutaminyl-tRNA(gln) + 186 L-glutamyl-tRNA(glu) + 62 L-histidyl-tRNA(his) + 104 L-isoleucyl-tRNA(ile) + 166 L-leucyl-tRNA(leu) + 154 L-lysyl-tRNA(lys) + 48 L-methionyl-tRNA(met) + 98 L-phenylalanyl-tRNA(phe) + 114 L-prolyl-tRNA(pro) + 278 L-seryl-tRNA(ser) + 182 L-threonyl-tRNA(thr) + 60 L-tryptophanyl-tRNA(trp) + 98 L-tyrosyl-tRNA(tyr) + 122 L-valyl-tRNA(val) → 8022 ADP + fibrinogen + 10622 H+ + 8022 Pi + 134 tRNA(ala) + 134 tRNA(arg) + 138 tRNA(asn) + 176 tRNA(asp) + 48 tRNA(cys) + 110 tRNA(gln) + 186 tRNA(glu) + 262 tRNA(gly) + 62 tRNA(his) + 104 tRNA(ile) + 166 tRNA(leu) + 154 tRNA(lys) + 48 tRNA(met) + 98 tRNA(phe) + 114 tRNA(pro) + 278 tRNA(ser) + 182 tRNA(thr) + 60 tRNA(trp) + 98 tRNA(tyr) + 122 tRNA(val)  (cytosol)
   Genes: FGA Closed in the default model.

11. MAR05161
   1218 ATP + 31 glycyl-tRNA(gly) + 1219 H2O + 30 L-alanyl-tRNA(ala) + 9 L-arginyl-tRNA(arg) + 21 L-asparaginyl-tRNA(asn) + 25 L-aspartyl-tRNA(asp) + 12 L-cysteinyl-tRNA(cys) + 17 L-glutaminyl-tRNA(gln) + 25 L-glutamyl-tRNA(glu) + 13 L-histidyl-tRNA(his) + 18 L-isoleucyl-tRNA(ile) + 31 L-leucyl-tRNA(leu) + 35 L-lysyl-tRNA(lys) + 5 L-methionyl-tRNA(met) + 8 L-phenylalanyl-tRNA(phe) + 21 L-prolyl-tRNA(pro) + 18 L-seryl-tRNA(ser) + 22 L-threonyl-tRNA(thr) + 8 L-tryptophanyl-tRNA(trp) + 21 L-tyrosyl-tRNA(tyr) + 36 L-valyl-tRNA(val) → 1218 ADP + 1618 H+ + haptoglobin + 1218 Pi + 30 tRNA(ala) + 9 tRNA(arg) + 21 tRNA(asn) + 25 tRNA(asp) + 12 tRNA(cys) + 17 tRNA(gln) + 25 tRNA(glu) + 31 tRNA(gly) + 13 tRNA(his) + 18 tRNA(ile) + 31 tRNA(leu) + 35 tRNA(lys) + 5 tRNA(met) + 8 tRNA(phe) + 21 tRNA(pro) + 18 tRNA(ser) + 22 tRNA(thr) + 8 tRNA(trp) + 21 tRNA(tyr) + 36 tRNA(val)  (cytosol) Closed in the default model.

12. MAR05162
   2430 ATP + 62 glycyl-tRNA(gly) + 2431 H2O + 37 L-alanyl-tRNA(ala) + 42 L-arginyl-tRNA(arg) + 40 L-asparaginyl-tRNA(asn) + 36 L-aspartyl-tRNA(asp) + 48 L-cysteinyl-tRNA(cys) + 31 L-glutaminyl-tRNA(gln) + 56 L-glutamyl-tRNA(glu) + 24 L-histidyl-tRNA(his) + 22 L-isoleucyl-tRNA(ile) + 48 L-leucyl-tRNA(leu) + 49 L-lysyl-tRNA(lys) + 11 L-methionyl-tRNA(met) + 21 L-phenylalanyl-tRNA(phe) + 69 L-prolyl-tRNA(pro) + 56 L-seryl-tRNA(ser) + 61 L-threonyl-tRNA(thr) + 19 L-tryptophanyl-tRNA(trp) + 30 L-tyrosyl-tRNA(tyr) + 48 L-valyl-tRNA(val) → 2430 ADP + 3239 H+ + 2430 Pi + plasminogen + 37 tRNA(ala) + 42 tRNA(arg) + 40 tRNA(asn) + 36 tRNA(asp) + 48 tRNA(cys) + 31 tRNA(gln) + 56 tRNA(glu) + 62 tRNA(gly) + 24 tRNA(his) + 22 tRNA(ile) + 48 tRNA(leu) + 49 tRNA(lys) + 11 tRNA(met) + 21 tRNA(phe) + 69 tRNA(pro) + 56 tRNA(ser) + 61 tRNA(thr) + 19 tRNA(trp) + 30 tRNA(tyr) + 48 tRNA(val)  (cytosol)
   Genes: PLG Closed in the default model.

13. MAR05163
   1866 ATP + 49 glycyl-tRNA(gly) + 1867 H2O + 42 L-alanyl-tRNA(ala) + 44 L-arginyl-tRNA(arg) + 25 L-asparaginyl-tRNA(asn) + 35 L-aspartyl-tRNA(asp) + 26 L-cysteinyl-tRNA(cys) + 26 L-glutaminyl-tRNA(gln) + 51 L-glutamyl-tRNA(glu) + 13 L-histidyl-tRNA(his) + 22 L-isoleucyl-tRNA(ile) + 51 L-leucyl-tRNA(leu) + 29 L-lysyl-tRNA(lys) + 9 L-methionyl-tRNA(met) + 21 L-phenylalanyl-tRNA(phe) + 33 L-prolyl-tRNA(pro) + 38 L-seryl-tRNA(ser) + 36 L-threonyl-tRNA(thr) + 14 L-tryptophanyl-tRNA(trp) + 21 L-tyrosyl-tRNA(tyr) + 37 L-valyl-tRNA(val) → 1866 ADP + 2475 H+ + 1866 Pi + prothrombin + 42 tRNA(ala) + 44 tRNA(arg) + 25 tRNA(asn) + 35 tRNA(asp) + 26 tRNA(cys) + 26 tRNA(gln) + 51 tRNA(glu) + 49 tRNA(gly) + 13 tRNA(his) + 22 tRNA(ile) + 51 tRNA(leu) + 29 tRNA(lys) + 9 tRNA(met) + 21 tRNA(phe) + 33 tRNA(pro) + 38 tRNA(ser) + 36 tRNA(thr) + 14 tRNA(trp) + 21 tRNA(tyr) + 37 tRNA(val)  (cytosol)
   Genes: F2 Closed in the default model.

14. MAR05164
   2094 ATP + 52 glycyl-tRNA(gly) + 2095 H2O + 61 L-alanyl-tRNA(ala) + 27 L-arginyl-tRNA(arg) + 34 L-asparaginyl-tRNA(asn) + 45 L-aspartyl-tRNA(asp) + 40 L-cysteinyl-tRNA(cys) + 17 L-glutaminyl-tRNA(gln) + 42 L-glutamyl-tRNA(glu) + 19 L-histidyl-tRNA(his) + 15 L-isoleucyl-tRNA(ile) + 65 L-leucyl-tRNA(leu) + 58 L-lysyl-tRNA(lys) + 10 L-methionyl-tRNA(met) + 28 L-phenylalanyl-tRNA(phe) + 32 L-prolyl-tRNA(pro) + 41 L-seryl-tRNA(ser) + 30 L-threonyl-tRNA(thr) + 8 L-tryptophanyl-tRNA(trp) + 26 L-tyrosyl-tRNA(tyr) + 48 L-valyl-tRNA(val) → MAM00186c + 2094 ADP + 2790 H+ + 2094 Pi + 61 tRNA(ala) + 27 tRNA(arg) + 34 tRNA(asn) + 45 tRNA(asp) + 40 tRNA(cys) + 17 tRNA(gln) + 42 tRNA(glu) + 52 tRNA(gly) + 19 tRNA(his) + 15 tRNA(ile) + 65 tRNA(leu) + 58 tRNA(lys) + 10 tRNA(met) + 28 tRNA(phe) + 32 tRNA(pro) + 41 tRNA(ser) + 30 tRNA(thr) + 8 tRNA(trp) + 26 tRNA(tyr) + 48 tRNA(val)  (cytosol)
   Genes: TFRC

15. MAR05165
   951 ATP + 18 glycyl-tRNA(gly) + 952 H2O + 39 L-alanyl-tRNA(ala) + 34 L-arginyl-tRNA(arg) + L-asparaginyl-tRNA(asn) + 11 L-aspartyl-tRNA(asp) + 2 L-cysteinyl-tRNA(cys) + 32 L-glutaminyl-tRNA(gln) + 40 L-glutamyl-tRNA(glu) + 2 L-histidyl-tRNA(his) + 2 L-isoleucyl-tRNA(ile) + 41 L-leucyl-tRNA(leu) + 13 L-lysyl-tRNA(lys) + 8 L-methionyl-tRNA(met) + 4 L-phenylalanyl-tRNA(phe) + 8 L-prolyl-tRNA(pro) + 14 L-seryl-tRNA(ser) + 12 L-threonyl-tRNA(thr) + 8 L-tryptophanyl-tRNA(trp) + 4 L-tyrosyl-tRNA(tyr) + 24 L-valyl-tRNA(val) → 951 ADP + apoE + 1264 H+ + 951 Pi + 39 tRNA(ala) + 34 tRNA(arg) + tRNA(asn) + 11 tRNA(asp) + 2 tRNA(cys) + 32 tRNA(gln) + 40 tRNA(glu) + 18 tRNA(gly) + 2 tRNA(his) + 2 tRNA(ile) + 41 tRNA(leu) + 13 tRNA(lys) + 8 tRNA(met) + 4 tRNA(phe) + 8 tRNA(pro) + 14 tRNA(ser) + 12 tRNA(thr) + 8 tRNA(trp) + 4 tRNA(tyr) + 24 tRNA(val)  (cytosol)
   Genes: APOE

16. MAR05166, EC 3.4.24.19
   801 ATP + 11 glycyl-tRNA(gly) + 802 H2O + 23 L-alanyl-tRNA(ala) + 17 L-arginyl-tRNA(arg) + 5 L-asparaginyl-tRNA(asn) + 16 L-aspartyl-tRNA(asp) + 19 L-glutaminyl-tRNA(gln) + 30 L-glutamyl-tRNA(glu) + 6 L-histidyl-tRNA(his) + 41 L-leucyl-tRNA(leu) + 22 L-lysyl-tRNA(lys) + 4 L-methionyl-tRNA(met) + 8 L-phenylalanyl-tRNA(phe) + 10 L-prolyl-tRNA(pro) + 16 L-seryl-tRNA(ser) + 12 L-threonyl-tRNA(thr) + 5 L-tryptophanyl-tRNA(trp) + 7 L-tyrosyl-tRNA(tyr) + 15 L-valyl-tRNA(val) → 801 ADP + apoA1 + 1061 H+ + 801 Pi + 23 tRNA(ala) + 17 tRNA(arg) + 5 tRNA(asn) + 16 tRNA(asp) + 19 tRNA(gln) + 30 tRNA(glu) + 11 tRNA(gly) + 6 tRNA(his) + 41 tRNA(leu) + 22 tRNA(lys) + 4 tRNA(met) + 8 tRNA(phe) + 10 tRNA(pro) + 16 tRNA(ser) + 12 tRNA(thr) + 5 tRNA(trp) + 7 tRNA(tyr) + 15 tRNA(val)  (cytosol)
   Genes: BMP1 Closed in the default model.

17. MAR05167
   315 ATP + 5 glycyl-tRNA(gly) + 316 H2O + 8 L-alanyl-tRNA(ala) + 3 L-asparaginyl-tRNA(asn) + 7 L-aspartyl-tRNA(asp) + 5 L-cysteinyl-tRNA(cys) + 5 L-glutaminyl-tRNA(gln) + 10 L-glutamyl-tRNA(glu) + L-histidyl-tRNA(his) + 4 L-isoleucyl-tRNA(ile) + 6 L-leucyl-tRNA(leu) + 12 L-lysyl-tRNA(lys) + 3 L-methionyl-tRNA(met) + 9 L-phenylalanyl-tRNA(phe) + 3 L-prolyl-tRNA(pro) + 7 L-seryl-tRNA(ser) + 4 L-threonyl-tRNA(thr) + L-tryptophanyl-tRNA(trp) + L-tyrosyl-tRNA(tyr) + 11 L-valyl-tRNA(val) → 315 ADP + 415 H+ + 315 Pi + thioredoxin + 8 tRNA(ala) + 3 tRNA(asn) + 7 tRNA(asp) + 5 tRNA(cys) + 5 tRNA(gln) + 10 tRNA(glu) + 5 tRNA(gly) + tRNA(his) + 4 tRNA(ile) + 6 tRNA(leu) + 12 tRNA(lys) + 3 tRNA(met) + 9 tRNA(phe) + 3 tRNA(pro) + 7 tRNA(ser) + 4 tRNA(thr) + tRNA(trp) + tRNA(tyr) + 11 tRNA(val)  (cytosol)
   Evidence: PMID 14702039, 15164053, 16097034, 1874447, 1998498, 2176490, 2785919, 3170595 Closed in the default model.

18. MAR05168
   498 ATP + 10 glycyl-tRNA(gly) + 499 H2O + 11 L-alanyl-tRNA(ala) + 9 L-arginyl-tRNA(arg) + 4 L-asparaginyl-tRNA(asn) + 12 L-aspartyl-tRNA(asp) + 3 L-cysteinyl-tRNA(cys) + 10 L-glutaminyl-tRNA(gln) + 6 L-glutamyl-tRNA(glu) + 3 L-histidyl-tRNA(his) + 9 L-isoleucyl-tRNA(ile) + 15 L-leucyl-tRNA(leu) + 11 L-lysyl-tRNA(lys) + 4 L-methionyl-tRNA(met) + 6 L-phenylalanyl-tRNA(phe) + 12 L-prolyl-tRNA(pro) + 8 L-seryl-tRNA(ser) + 12 L-threonyl-tRNA(thr) + 2 L-tryptophanyl-tRNA(trp) + 2 L-tyrosyl-tRNA(tyr) + 17 L-valyl-tRNA(val) → 498 ADP + 666 H+ + mitothioredoxin + 498 Pi + 11 tRNA(ala) + 9 tRNA(arg) + 4 tRNA(asn) + 12 tRNA(asp) + 3 tRNA(cys) + 10 tRNA(gln) + 6 tRNA(glu) + 10 tRNA(gly) + 3 tRNA(his) + 9 tRNA(ile) + 15 tRNA(leu) + 11 tRNA(lys) + 4 tRNA(met) + 6 tRNA(phe) + 12 tRNA(pro) + 8 tRNA(ser) + 12 tRNA(thr) + 2 tRNA(trp) + 2 tRNA(tyr) + 17 tRNA(val)  (cytosol)
   Evidence: PMID 10591208, 12032145, 12080052, 15461802, 15489334, 16195549 Closed in the default model.

19. MAR05169
   855 ATP + 21 glycyl-tRNA(gly) + 856 H2O + 21 L-alanyl-tRNA(ala) + 20 L-arginyl-tRNA(arg) + 11 L-asparaginyl-tRNA(asn) + 10 L-aspartyl-tRNA(asp) + 5 L-cysteinyl-tRNA(cys) + 17 L-glutaminyl-tRNA(gln) + 22 L-glutamyl-tRNA(glu) + 6 L-histidyl-tRNA(his) + 10 L-isoleucyl-tRNA(ile) + 31 L-leucyl-tRNA(leu) + 19 L-lysyl-tRNA(lys) + 12 L-methionyl-tRNA(met) + 6 L-phenylalanyl-tRNA(phe) + 12 L-prolyl-tRNA(pro) + 20 L-seryl-tRNA(ser) + 12 L-threonyl-tRNA(thr) + 5 L-tryptophanyl-tRNA(trp) + 4 L-tyrosyl-tRNA(tyr) + 21 L-valyl-tRNA(val) → 855 ADP + 1147 H+ + 855 Pi + STAR + 21 tRNA(ala) + 20 tRNA(arg) + 11 tRNA(asn) + 10 tRNA(asp) + 5 tRNA(cys) + 17 tRNA(gln) + 22 tRNA(glu) + 21 tRNA(gly) + 6 tRNA(his) + 10 tRNA(ile) + 31 tRNA(leu) + 19 tRNA(lys) + 12 tRNA(met) + 6 tRNA(phe) + 12 tRNA(pro) + 20 tRNA(ser) + 12 tRNA(thr) + 5 tRNA(trp) + 4 tRNA(tyr) + 21 tRNA(val)  (cytosol) Closed in the default model.

20. MAR05170
   579 ATP + 13 glycyl-tRNA(gly) + 580 H2O + 10 L-alanyl-tRNA(ala) + 4 L-arginyl-tRNA(arg) + 3 L-asparaginyl-tRNA(asn) + 9 L-aspartyl-tRNA(asp) + 8 L-cysteinyl-tRNA(cys) + 4 L-glutaminyl-tRNA(gln) + 11 L-glutamyl-tRNA(glu) + 3 L-histidyl-tRNA(his) + 12 L-isoleucyl-tRNA(ile) + 28 L-leucyl-tRNA(leu) + 11 L-lysyl-tRNA(lys) + 4 L-methionyl-tRNA(met) + 5 L-phenylalanyl-tRNA(phe) + 19 L-prolyl-tRNA(pro) + 20 L-seryl-tRNA(ser) + 10 L-threonyl-tRNA(thr) + 3 L-tryptophanyl-tRNA(trp) + 4 L-tyrosyl-tRNA(tyr) + 12 L-valyl-tRNA(val) → 579 ADP + GM2A + 767 H+ + 579 Pi + 10 tRNA(ala) + 4 tRNA(arg) + 3 tRNA(asn) + 9 tRNA(asp) + 8 tRNA(cys) + 4 tRNA(gln) + 11 tRNA(glu) + 13 tRNA(gly) + 3 tRNA(his) + 12 tRNA(ile) + 28 tRNA(leu) + 11 tRNA(lys) + 4 tRNA(met) + 5 tRNA(phe) + 19 tRNA(pro) + 20 tRNA(ser) + 10 tRNA(thr) + 3 tRNA(trp) + 4 tRNA(tyr) + 12 tRNA(val)  (cytosol) Closed in the default model.

21. MAR05171
   975 ATP + 28 glycyl-tRNA(gly) + 976 H2O + 38 L-alanyl-tRNA(ala) + 23 L-arginyl-tRNA(arg) + 5 L-asparaginyl-tRNA(asn) + 14 L-aspartyl-tRNA(asp) + 6 L-cysteinyl-tRNA(cys) + 7 L-glutaminyl-tRNA(gln) + 15 L-glutamyl-tRNA(glu) + 10 L-histidyl-tRNA(his) + 6 L-isoleucyl-tRNA(ile) + 37 L-leucyl-tRNA(leu) + 14 L-lysyl-tRNA(lys) + 14 L-methionyl-tRNA(met) + 10 L-phenylalanyl-tRNA(phe) + 26 L-prolyl-tRNA(pro) + 25 L-seryl-tRNA(ser) + 10 L-threonyl-tRNA(thr) + 3 L-tryptophanyl-tRNA(trp) + 14 L-tyrosyl-tRNA(tyr) + 20 L-valyl-tRNA(val) → 975 ADP + apocytochrome-C + 1308 H+ + 975 Pi + 38 tRNA(ala) + 23 tRNA(arg) + 5 tRNA(asn) + 14 tRNA(asp) + 6 tRNA(cys) + 7 tRNA(gln) + 15 tRNA(glu) + 28 tRNA(gly) + 10 tRNA(his) + 6 tRNA(ile) + 37 tRNA(leu) + 14 tRNA(lys) + 14 tRNA(met) + 10 tRNA(phe) + 26 tRNA(pro) + 25 tRNA(ser) + 10 tRNA(thr) + 3 tRNA(trp) + 14 tRNA(tyr) + 20 tRNA(val)  (cytosol) Closed in the default model.

22. MAR05172
   1050 ATP + 18 glycyl-tRNA(gly) + 1051 H2O + 22 L-alanyl-tRNA(ala) + 12 L-arginyl-tRNA(arg) + 12 L-asparaginyl-tRNA(asn) + 26 L-aspartyl-tRNA(asp) + 6 L-cysteinyl-tRNA(cys) + 14 L-glutaminyl-tRNA(gln) + 15 L-glutamyl-tRNA(glu) + 9 L-histidyl-tRNA(his) + 12 L-isoleucyl-tRNA(ile) + 39 L-leucyl-tRNA(leu) + 18 L-lysyl-tRNA(lys) + 8 L-methionyl-tRNA(met) + 20 L-phenylalanyl-tRNA(phe) + 15 L-prolyl-tRNA(pro) + 31 L-seryl-tRNA(ser) + 25 L-threonyl-tRNA(thr) + 7 L-tryptophanyl-tRNA(trp) + 13 L-tyrosyl-tRNA(tyr) + 28 L-valyl-tRNA(val) → 1050 ADP + glycogenin + 1389 H+ + 1050 Pi + 22 tRNA(ala) + 12 tRNA(arg) + 12 tRNA(asn) + 26 tRNA(asp) + 6 tRNA(cys) + 14 tRNA(gln) + 15 tRNA(glu) + 18 tRNA(gly) + 9 tRNA(his) + 12 tRNA(ile) + 39 tRNA(leu) + 18 tRNA(lys) + 8 tRNA(met) + 20 tRNA(phe) + 15 tRNA(pro) + 31 tRNA(ser) + 25 tRNA(thr) + 7 tRNA(trp) + 13 tRNA(tyr) + 28 tRNA(val)  (cytosol)
   Evidence: PMID 10395894, 10721716, 15489334, 8602861, 8661012 Closed in the default model.

23. MAR05174
   1425 ATP + 32 glycyl-tRNA(gly) + 1426 H2O + 34 L-alanyl-tRNA(ala) + 22 L-arginyl-tRNA(arg) + 20 L-asparaginyl-tRNA(asn) + 22 L-aspartyl-tRNA(asp) + 10 L-cysteinyl-tRNA(cys) + 13 L-glutaminyl-tRNA(gln) + 31 L-glutamyl-tRNA(glu) + 16 L-histidyl-tRNA(his) + 25 L-isoleucyl-tRNA(ile) + 38 L-leucyl-tRNA(leu) + 35 L-lysyl-tRNA(lys) + 7 L-methionyl-tRNA(met) + 21 L-phenylalanyl-tRNA(phe) + 20 L-prolyl-tRNA(pro) + 43 L-seryl-tRNA(ser) + 25 L-threonyl-tRNA(thr) + 9 L-tryptophanyl-tRNA(trp) + 17 L-tyrosyl-tRNA(tyr) + 35 L-valyl-tRNA(val) → 1425 ADP + 1904 H+ + LPL + 1425 Pi + 34 tRNA(ala) + 22 tRNA(arg) + 20 tRNA(asn) + 22 tRNA(asp) + 10 tRNA(cys) + 13 tRNA(gln) + 31 tRNA(glu) + 32 tRNA(gly) + 16 tRNA(his) + 25 tRNA(ile) + 38 tRNA(leu) + 35 tRNA(lys) + 7 tRNA(met) + 21 tRNA(phe) + 20 tRNA(pro) + 43 tRNA(ser) + 25 tRNA(thr) + 9 tRNA(trp) + 17 tRNA(tyr) + 35 tRNA(val)  (cytosol) Closed in the default model.

24. PROTEIN_BS (MAR13078)
   0.6 alanine + 0.377 arginine + 0.2881 asparagine + 0.359 aspartate + 0.145 cysteine + 0.386 glutamate + 0.322 glutamine + 0.538 glycine + 0.143 histidine + 0.324 isoleucine + 0.564 leucine + 0.57 lysine + 0.138 methionine + 0.219 phenylalanine + 0.313 proline + 0.43 serine + 0.386 threonine + 0.044 tryptophan + 0.182 tyrosine + 0.416 valine → [protein]  (cytosol) Closed in the default model.